A KEGG organism pathway
Organism: Halomonas elongata (Prokaryotes > Bacteria > other Gammaproteobacteria > Halomonas)
The steps and any description are KEGG's general ones. This genome's genes are matched to them by orthology.

Reaction sequence 1:
1. Pyruvate => (S)-2-Acetolactate. (S)-2-Acetolactate + CO2 <=> 2 Pyruvate (R00226, EC 2.2.1.6). Catalysed by acetolactate synthase I/II/III large subunit: aruI2 (HELO_1296), ilvI (HELO_1333), aruI1 (HELO_2761); acetolactate synthase I/III small subunit: ilvH (HELO_1334).
2. (S)-2-Acetolactate <=> 3-Hydroxy-3-methyl-2-oxobutanoic acid (R05071, EC 1.1.1.86). Catalysed by ketol-acid reductoisomerase: ilvC (HELO_1337).
3. 3-Hydroxy-3-methyl-2-oxobutanoic acid => (R)-2,3-Dihydroxy-3-methylbutanoate. (R)-2,3-Dihydroxy-3-methylbutanoate + NADP+ <=> 3-Hydroxy-3-methyl-2-oxobutanoic acid + NADPH + H+ (R04440, EC 1.1.1.86). Catalysed by ketol-acid reductoisomerase: ilvC.
- Alternative to steps 2-3: (S)-2-Acetolactate => (R)-2,3-Dihydroxy-3-methylbutanoate. (R)-2,3-Dihydroxy-3-methylbutanoate + NADP+ <=> (S)-2-Acetolactate + NADPH + H+ (R04439, EC 1.1.1.86). Catalysed by ketol-acid reductoisomerase: ilvC.
4. (R)-2,3-Dihydroxy-3-methylbutanoate => 3-Methyl-2-oxobutanoic acid. (R)-2,3-Dihydroxy-3-methylbutanoate <=> 3-Methyl-2-oxobutanoic acid + H2O (R04441, EC 4.2.1.9). Catalysed by dihydroxy-acid dehydratase: ilvD2 (HELO_1522), ilvD1 (HELO_1679).
5. 3-Methyl-2-oxobutanoic acid <=> L-Valine. L-Valine + 2-Oxoglutarate <=> 3-Methyl-2-oxobutanoic acid + L-Glutamate (R01214, EC 2.6.1.42). Catalysed by branched-chain amino acid aminotransferase: ilvE2 (HELO_1357), ilvE1 (HELO_2877).
6. New starting compound: 2-Oxobutanoate => (S)-2-Aceto-2-hydroxybutanoate. Pyruvate + 2-Oxobutanoate <=> (S)-2-Aceto-2-hydroxybutanoate + CO2 (R08648, EC 2.2.1.6). Catalysed by acetolactate synthase I/II/III large subunit: aruI2, ilvI, aruI1; acetolactate synthase I/III small subunit: ilvH.
7. (S)-2-Aceto-2-hydroxybutanoate <=> (R)-3-Hydroxy-3-methyl-2-oxopentanoate (R05069, EC 1.1.1.86). Catalysed by ketol-acid reductoisomerase: ilvC.
8. (R)-3-Hydroxy-3-methyl-2-oxopentanoate => (R)-2,3-Dihydroxy-3-methylpentanoate. (R)-2,3-Dihydroxy-3-methylpentanoate + NADP+ <=> (R)-3-Hydroxy-3-methyl-2-oxopentanoate + NADPH + H+ (R05068, EC 1.1.1.86). Catalysed by ketol-acid reductoisomerase: ilvC.
9. (R)-2,3-Dihydroxy-3-methylpentanoate => (S)-3-Methyl-2-oxopentanoic acid. (R)-2,3-Dihydroxy-3-methylpentanoate <=> (S)-3-Methyl-2-oxopentanoic acid + H2O (R05070, EC 4.2.1.9). Catalysed by dihydroxy-acid dehydratase: ilvD2, ilvD1.
10. (S)-3-Methyl-2-oxopentanoic acid <=> L-Isoleucine. L-Isoleucine + 2-Oxoglutarate <=> (S)-3-Methyl-2-oxopentanoic acid + L-Glutamate (R02199, EC 2.6.1.42). Catalysed by branched-chain amino acid aminotransferase: ilvE2, ilvE1.

Reaction sequence 2:
1. L-Aspartate => 4-Phospho-L-aspartate. ATP + L-Aspartate <=> ADP + 4-Phospho-L-aspartate (R00480, EC 2.7.2.4). Catalysed by aspartate kinase: lysC (HELO_3742).
2. 4-Phospho-L-aspartate => L-Aspartate 4-semialdehyde. L-Aspartate 4-semialdehyde + Orthophosphate + NADP+ <=> 4-Phospho-L-aspartate + NADPH + H+ (R02291, EC 1.2.1.11). Catalysed by aspartate-semialdehyde dehydrogenase: asd (HELO_2235).
3. L-Aspartate 4-semialdehyde => (2S,4S)-4-Hydroxy-2,3,4,5-tetrahydrodipicolinate. L-Aspartate 4-semialdehyde + Pyruvate <=> (2S,4S)-4-Hydroxy-2,3,4,5-tetrahydrodipicolinate + H2O (R10147, EC 4.3.3.7). Catalysed by 4-hydroxy-tetrahydrodipicolinate synthase: HELO_2823, dapA (HELO_3580), HELO_4088.
4. (2S,4S)-4-Hydroxy-2,3,4,5-tetrahydrodipicolinate => 2,3,4,5-Tetrahydrodipicolinate. 2,3,4,5-Tetrahydrodipicolinate + NAD+ + H2O <=> (2S,4S)-4-Hydroxy-2,3,4,5-tetrahydrodipicolinate + NADH + H+ (R04198, EC 1.17.1.8). Catalysed by 4-hydroxy-tetrahydrodipicolinate reductase: dapB (HELO_4150). Alternatively: 2,3,4,5-Tetrahydrodipicolinate + NADP+ + H2O <=> (2S,4S)-4-Hydroxy-2,3,4,5-tetrahydrodipicolinate + NADPH + H+ (R04199, EC 1.17.1.8). Catalysed by 4-hydroxy-tetrahydrodipicolinate reductase: dapB.
5. 2,3,4,5-Tetrahydrodipicolinate => N-Succinyl-2-L-amino-6-oxoheptanedioate. Succinyl-CoA + 2,3,4,5-Tetrahydrodipicolinate + H2O <=> CoA + N-Succinyl-2-L-amino-6-oxoheptanedioate (R04365, EC 2.3.1.117). Catalysed by 2,3,4,5-tetrahydropyridine-2,6-dicarboxylate N-succinyltransferase: dapD (HELO_3809).
6. N-Succinyl-2-L-amino-6-oxoheptanedioate => N-Succinyl-LL-2,6-diaminoheptanedioate. N-Succinyl-LL-2,6-diaminoheptanedioate + 2-Oxoglutarate <=> N-Succinyl-2-L-amino-6-oxoheptanedioate + L-Glutamate (R04475, EC 2.6.1.17). Catalysed by acetylornithine/N-succinyldiaminopimelate aminotransferase: aruC (HELO_1415); N-succinyldiaminopimelate aminotransferase: dapC (HELO_3807).
7. N-Succinyl-LL-2,6-diaminoheptanedioate => LL-2,6-Diaminoheptanedioate. N-Succinyl-LL-2,6-diaminoheptanedioate + H2O <=> Succinate + LL-2,6-Diaminoheptanedioate (R02734, EC 3.5.1.18). Catalysed by succinyl-diaminopimelate desuccinylase: dapE (HELO_3810).
8. LL-2,6-Diaminoheptanedioate <=> meso-2,6-Diaminoheptanedioate (R02735, EC 5.1.1.7). Catalysed by diaminopimelate epimerase: dapF (HELO_4259).
9. meso-2,6-Diaminoheptanedioate => L-Lysine. meso-2,6-Diaminoheptanedioate <=> L-Lysine + CO2 (R00451, EC 4.1.1.20). Catalysed by diaminopimelate decarboxylase: HELO_3335, lysA (HELO_4258).

Reaction sequence 3:
1. Phosphoenolpyruvate + D-Erythrose 4-phosphate => 2-Dehydro-3-deoxy-D-arabino-heptonate 7-phosphate. Phosphoenolpyruvate + D-Erythrose 4-phosphate + H2O <=> 2-Dehydro-3-deoxy-D-arabino-heptonate 7-phosphate + Orthophosphate (R01826, EC 2.5.1.54). Catalysed by 3-deoxy-7-phosphoheptulonate synthase: aroF1 (HELO_3030), aroF2 (HELO_3781).
2. 2-Dehydro-3-deoxy-D-arabino-heptonate 7-phosphate => 3-Dehydroquinate. 2-Dehydro-3-deoxy-D-arabino-heptonate 7-phosphate <=> 3-Dehydroquinate + Orthophosphate (R03083, EC 4.2.3.4). Catalysed by 3-dehydroquinate synthase: aroB (HELO_3754).
3. 3-Dehydroquinate => 3-Dehydroshikimate. 3-Dehydroquinate <=> 3-Dehydroshikimate + H2O (R03084, EC 4.2.1.10). Catalysed by 3-dehydroquinate dehydratase II: aroQ (HELO_3975).
4. 3-Dehydroshikimate => Shikimate. Shikimate + NADP+ <=> 3-Dehydroshikimate + NADPH + H+ (R02413, EC 1.1.1.25). Catalysed by shikimate dehydrogenase: aroE (HELO_1380).
5. Shikimate => Shikimate 3-phosphate. ATP + Shikimate <=> ADP + Shikimate 3-phosphate (R02412, EC 2.7.1.71). Catalysed by shikimate kinase: aroK (HELO_3755).
6. Shikimate 3-phosphate => 5-O-(1-Carboxyvinyl)-3-phosphoshikimate. Phosphoenolpyruvate + Shikimate 3-phosphate <=> Orthophosphate + 5-O-(1-Carboxyvinyl)-3-phosphoshikimate (R03460, EC 2.5.1.19). Catalysed by cyclohexadieny/prephenate dehydrogenase / 3-phosphoshikimate 1-carboxyvinyltransferase: aroA (HELO_2718).
7. 5-O-(1-Carboxyvinyl)-3-phosphoshikimate => Chorismate. 5-O-(1-Carboxyvinyl)-3-phosphoshikimate <=> Chorismate + Orthophosphate (R01714, EC 4.2.3.5). Catalysed by chorismate synthase: aroC (HELO_3397).

Reaction sequence 4 (genes listed for only part of it):
1. 5-Phospho-alpha-D-ribose 1-diphosphate => 1-(5-Phospho-D-ribosyl)-ATP. 1-(5-Phospho-D-ribosyl)-ATP + Diphosphate <=> ATP + 5-Phospho-alpha-D-ribose 1-diphosphate (R01071, EC 2.4.2.17). Catalysed by ATP phosphoribosyltransferase: hisG (HELO_1936); ATP phosphoribosyltransferase regulatory subunit: hisZ (HELO_3360).
2. 1-(5-Phospho-D-ribosyl)-ATP => Phosphoribosyl-AMP. 1-(5-Phospho-D-ribosyl)-ATP + H2O <=> Phosphoribosyl-AMP + Diphosphate (R04035, EC 3.6.1.31). Catalysed by phosphoribosyl-ATP pyrophosphohydrolase: hisE (HELO_3774).
3. Phosphoribosyl-AMP => 5-(5-Phospho-D-ribosylaminoformimino)-1-(5-phosphoribosyl)-imidazole-4-carboxamide. Phosphoribosyl-AMP + H2O <=> 5-(5-Phospho-D-ribosylaminoformimino)-1-(5-phosphoribosyl)-imidazole-4-carboxamide (R04037, EC 3.5.4.19). Catalysed by phosphoribosyl-AMP cyclohydrolase: hisI (HELO_2599).
4. 5-(5-Phospho-D-ribosylaminoformimino)-1-(5-phosphoribosyl)-imidazole-4-carboxamide <=> N-(5'-Phospho-D-1'-ribulosylformimino)-5-amino-1-(5''-phospho-D-ribosyl)-4-imidazolecarboxamide (R04640, EC 5.3.1.16). Catalysed by phosphoribosylformimino-5-aminoimidazole carboxamide ribotide isomerase: hisA (HELO_4014).
5. N-(5'-Phospho-D-1'-ribulosylformimino)-5-amino-1-(5''-phospho-D-ribosyl)-4-imidazolecarboxamide => D-erythro-1-(Imidazol-4-yl)glycerol 3-phosphate. N-(5'-Phospho-D-1'-ribulosylformimino)-5-amino-1-(5''-phospho-D-ribosyl)-4-imidazolecarboxamide + L-Glutamine <=> D-erythro-1-(Imidazol-4-yl)glycerol 3-phosphate + 1-(5'-Phosphoribosyl)-5-amino-4-imidazolecarboxamide + L-Glutamate (R04558, EC 4.3.2.10). Catalysed by imidazole glycerol-phosphate synthase subunit HisF: hisF (HELO_4013); imidazole glycerol-phosphate synthase subunit HisH: hisH (HELO_4015).
6. D-erythro-1-(Imidazol-4-yl)glycerol 3-phosphate => 3-(Imidazol-4-yl)-2-oxopropyl phosphate. D-erythro-1-(Imidazol-4-yl)glycerol 3-phosphate <=> 3-(Imidazol-4-yl)-2-oxopropyl phosphate + H2O (R03457, EC 4.2.1.19). Catalysed by imidazoleglycerol-phosphate dehydratase: hisB (HELO_4016).
7. 3-(Imidazol-4-yl)-2-oxopropyl phosphate => L-Histidinol phosphate. L-Histidinol phosphate + 2-Oxoglutarate <=> 3-(Imidazol-4-yl)-2-oxopropyl phosphate + L-Glutamate (R03243, EC 2.6.1.9). Catalysed by histidinol-phosphate aminotransferase: HELO_2330, hisC (HELO_4109).
8. L-Histidinol phosphate => L-Histidinol. Reaction R03013. No gene is listed for this step.
9. L-Histidinol => L-Histidinal. L-Histidinol + NAD+ <=> L-Histidinal + NADH + H+ (R03012, EC 1.1.1.23). Catalysed by histidinol dehydrogenase: hisD (HELO_1937).
10. L-Histidinal => L-Histidine. L-Histidinal + H2O + NAD+ <=> L-Histidine + NADH + H+ (R01163, EC 1.1.1.23). Catalysed by histidinol dehydrogenase: hisD.

Reaction sequence 5:
1. Chorismate => Anthranilate. Chorismate + Ammonia <=> Anthranilate + Pyruvate + H2O (R00985, EC 4.1.3.27). Catalysed by anthranilate synthase component I: trpE (HELO_3375); anthranilate synthase component II: trpG (HELO_3374). Alternatively: Chorismate + L-Glutamine <=> Anthranilate + Pyruvate + L-Glutamate (R00986, EC 4.1.3.27). Catalysed by anthranilate synthase component I: trpE; anthranilate synthase component II: trpG.
2. Anthranilate => N-(5-Phospho-D-ribosyl)anthranilate. N-(5-Phospho-D-ribosyl)anthranilate + Diphosphate <=> Anthranilate + 5-Phospho-alpha-D-ribose 1-diphosphate (R01073, EC 2.4.2.18). Catalysed by anthranilate phosphoribosyltransferase: trpD (HELO_3373).
3. N-(5-Phospho-D-ribosyl)anthranilate <=> 1-(2-Carboxyphenylamino)-1-deoxy-D-ribulose 5-phosphate (R03509, EC 5.3.1.24). Catalysed by phosphoribosylanthranilate isomerase: trpF (HELO_2237).
4. 1-(2-Carboxyphenylamino)-1-deoxy-D-ribulose 5-phosphate => Indoleglycerol phosphate. 1-(2-Carboxyphenylamino)-1-deoxy-D-ribulose 5-phosphate <=> Indoleglycerol phosphate + CO2 + H2O (R03508, EC 4.1.1.48). Catalysed by indole-3-glycerol phosphate synthase: trpC (HELO_3372).
5. Indoleglycerol phosphate => L-Tryptophan. L-Serine + Indoleglycerol phosphate <=> L-Tryptophan + D-Glyceraldehyde 3-phosphate + H2O (R02722, EC 4.2.1.20). Catalysed by tryptophan synthase alpha chain: trpA2 (HELO_2239), trpA1 (HELO_4327); tryptophan synthase beta chain: trpB2 (HELO_2238), trpB1 (HELO_4326).

Reaction sequence 6:
1. L-Glutamate => N-Acetyl-L-glutamate. Acetyl-CoA + L-Glutamate <=> CoA + N-Acetyl-L-glutamate (R00259, EC 2.3.1.1). Catalysed by glutamate N-acetyltransferase / amino-acid N-acetyltransferase: argJ (HELO_1972); amino-acid N-acetyltransferase: argA (HELO_1617).
2. N-Acetyl-L-glutamate => N-Acetyl-L-glutamate 5-phosphate. ATP + N-Acetyl-L-glutamate <=> ADP + N-Acetyl-L-glutamate 5-phosphate (R02649, EC 2.7.2.8). Catalysed by acetylglutamate kinase: argB (HELO_3830).
3. N-Acetyl-L-glutamate 5-phosphate => N-Acetyl-L-glutamate 5-semialdehyde. N-Acetyl-L-glutamate 5-semialdehyde + Orthophosphate + NADP+ <=> N-Acetyl-L-glutamate 5-phosphate + NADPH + H+ (R03443, EC 1.2.1.38). Catalysed by N-acetyl-gamma-glutamyl-phosphate reductase: argC (HELO_4460).
4. N-Acetyl-L-glutamate 5-semialdehyde => N-Acetylornithine. N-Acetylornithine + 2-Oxoglutarate <=> N-Acetyl-L-glutamate 5-semialdehyde + L-Glutamate (R02283, EC 2.6.1.11). Catalysed by acetylornithine/N-succinyldiaminopimelate aminotransferase: aruC.
5. N-Acetylornithine => L-Ornithine. N-Acetylornithine + H2O <=> Acetate + L-Ornithine (R00669, EC 3.5.1.16). Catalysed by acetylornithine deacetylase: argE (HELO_3190), HELO_3263. Alternatively: N-Acetylornithine + L-Glutamate <=> L-Ornithine + N-Acetyl-L-glutamate (R02282, EC 2.3.1.35). Catalysed by glutamate N-acetyltransferase / amino-acid N-acetyltransferase: argJ.

Reaction sequence 7:
1. Glycerone phosphate <=> D-Glyceraldehyde 3-phosphate. D-Glyceraldehyde 3-phosphate <=> Glycerone phosphate (R01015, EC 5.3.1.1). Catalysed by triosephosphate isomerase (TIM): tpiA (HELO_4141).
2. D-Glyceraldehyde 3-phosphate <=> 3-Phospho-D-glyceroyl phosphate. D-Glyceraldehyde 3-phosphate + Orthophosphate + NAD+ <=> 3-Phospho-D-glyceroyl phosphate + NADH + H+ (R01061, EC 1.2.1.12). Catalysed by glyceraldehyde 3-phosphate dehydrogenase (phosphorylating): HELO_2214, gapA1 (HELO_4242).
3. 3-Phospho-D-glyceroyl phosphate <=> 3-Phospho-D-glycerate. ATP + 3-Phospho-D-glycerate <=> ADP + 3-Phospho-D-glyceroyl phosphate (R01512, EC 2.7.2.3). Catalysed by phosphoglycerate kinase: pgk (HELO_1181).
4. 3-Phospho-D-glycerate <=> 2-Phospho-D-glycerate. 2-Phospho-D-glycerate <=> 3-Phospho-D-glycerate (R01518, EC 5.4.2.12). Catalysed by 2,3-bisphosphoglycerate-independent phosphoglycerate mutase: gpmI (HELO_1030).
5. 2-Phospho-D-glycerate <=> Phosphoenolpyruvate. 2-Phospho-D-glycerate <=> Phosphoenolpyruvate + H2O (R00658, EC 4.2.1.11). Catalysed by enolase 1/2/3: eno (HELO_3749).
6. Phosphoenolpyruvate => Pyruvate. ATP + Pyruvate <=> ADP + Phosphoenolpyruvate (R00200, EC 2.7.1.40). Catalysed by pyruvate kinase: pykA2 (HELO_1605), pykA1 (HELO_4243).

Reaction sequence 8:
1. L-Aspartate => 4-Phospho-L-aspartate. Reaction R00480 (lysC), as in step 1 of reaction sequence 2.
2. 4-Phospho-L-aspartate => L-Aspartate 4-semialdehyde. Reaction R02291 (asd), as in step 2 of reaction sequence 2.
3. L-Aspartate 4-semialdehyde => L-Homoserine. L-Homoserine + NAD+ <=> L-Aspartate 4-semialdehyde + NADH + H+ (R01773, EC 1.1.1.3). Catalysed by homoserine dehydrogenase: hom (HELO_3857). Alternatively: L-Homoserine + NADP+ <=> L-Aspartate 4-semialdehyde + NADPH + H+ (R01775, EC 1.1.1.3). Catalysed by homoserine dehydrogenase: hom.
4. L-Homoserine => O-Phospho-L-homoserine. ATP + L-Homoserine <=> ADP + O-Phospho-L-homoserine (R01771, EC 2.7.1.39). Catalysed by homoserine kinase type II: thrB (HELO_4004).
5. O-Phospho-L-homoserine => L-Threonine. O-Phospho-L-homoserine + H2O <=> L-Threonine + Orthophosphate (R01466, EC 4.2.3.1). Catalysed by threonine synthase: thrC (HELO_3856).

Reaction sequence 9:
1. D-Fructose 6-phosphate + D-Glyceraldehyde 3-phosphate <=> D-Erythrose 4-phosphate + D-Xylulose 5-phosphate (R01067, EC 2.2.1.1). Catalysed by transketolase: tktA2 (HELO_1184), tktA3 (HELO_1196), tktA1 (HELO_3966), HELO_3973, HELO_3974.
2. D-Erythrose 4-phosphate + D-Fructose 6-phosphate <=> Sedoheptulose 7-phosphate + D-Glyceraldehyde 3-phosphate. Sedoheptulose 7-phosphate + D-Glyceraldehyde 3-phosphate <=> D-Erythrose 4-phosphate + D-Fructose 6-phosphate (R08575, EC 2.2.1.2). Catalysed by transaldolase: talA1 (HELO_1185), talA5 (HELO_2124), talA4 (HELO_2492), talA3 (HELO_3498), talA2 (HELO_3967).
3. Sedoheptulose 7-phosphate + D-Glyceraldehyde 3-phosphate <=> D-Ribose 5-phosphate + D-Xylulose 5-phosphate (R01641, EC 2.2.1.1). Catalysed by transketolase: tktA2, tktA3, tktA1, HELO_3973, HELO_3974.
4. D-Xylulose 5-phosphate <=> D-Ribulose 5-phosphate. D-Ribulose 5-phosphate <=> D-Xylulose 5-phosphate (R01529, EC 5.1.3.1). Catalysed by ribulose-phosphate 3-epimerase: rpe (HELO_3380).
5. D-Ribulose 5-phosphate <=> D-Ribose 5-phosphate. D-Ribose 5-phosphate <=> D-Ribulose 5-phosphate (R01056, EC 5.3.1.6). Catalysed by ribose 5-phosphate isomerase A: rpiA (HELO_1020); ribose 5-phosphate isomerase B: rpiB (HELO_1188).

Reaction sequence 10:
1. 3-Phospho-D-glycerate <=> 3-Phosphonooxypyruvate. 3-Phospho-D-glycerate + NAD+ <=> 3-Phosphonooxypyruvate + NADH + H+ (R01513, EC 1.1.1.95). Catalysed by D-3-phosphoglycerate dehydrogenase / 2-oxoglutarate reductase: serA (HELO_1081).
2. 3-Phosphonooxypyruvate <=> O-Phospho-L-serine. O-Phospho-L-serine + 2-Oxoglutarate <=> 3-Phosphonooxypyruvate + L-Glutamate (R04173, EC 2.6.1.52). Catalysed by phosphoserine aminotransferase: serC (HELO_2720).
3. O-Phospho-L-serine => L-Serine. O-Phospho-L-serine + H2O <=> L-Serine + Orthophosphate (R00582, EC 3.1.3.3). Catalysed by phosphoserine phosphatase: serB (HELO_1722).

Reaction sequence 11:
1. Oxaloacetate + Acetyl-CoA => Citrate. Citrate + CoA <=> Acetyl-CoA + H2O + Oxaloacetate (R00351, EC 2.3.3.1, 2.3.3.5). Catalysed by citrate synthase: gltA (HELO_3117); 2-methylcitrate synthase: prpC (HELO_1741).
2. Citrate => Isocitrate. Citrate <=> cis-Aconitate + H2O (R01325, EC 4.2.1.3). Catalysed by aconitate hydratase: acnA (HELO_3816); aconitate hydratase 2 / 2-methylisocitrate dehydratase: acnB (HELO_2437). Then: Isocitrate <=> cis-Aconitate + H2O (R01900, EC 4.2.1.3). Catalysed by aconitate hydratase: acnA; aconitate hydratase 2 / 2-methylisocitrate dehydratase: acnB. Alternatively: Citrate <=> Isocitrate (R01324, EC 4.2.1.3). Catalysed by aconitate hydratase: acnA; aconitate hydratase 2 / 2-methylisocitrate dehydratase: acnB.
3. Isocitrate => 2-Oxoglutarate. Isocitrate + NADP+ <=> Oxalosuccinate + NADPH + H+ (R01899, EC 1.1.1.42). Catalysed by isocitrate dehydrogenase: icd (HELO_3063), HELO_3252. Then: Oxalosuccinate <=> 2-Oxoglutarate + CO2 (R00268, EC 1.1.1.42). Catalysed by isocitrate dehydrogenase: icd, HELO_3252. Alternatively: Isocitrate + NADP+ <=> 2-Oxoglutarate + CO2 + NADPH + H+ (R00267, EC 1.1.1.42). Catalysed by isocitrate dehydrogenase: icd, HELO_3252.

Reaction sequence 12:
1. L-Glutamate => L-Glutamyl 5-phosphate. ATP + L-Glutamate <=> ADP + L-Glutamyl 5-phosphate (R00239, EC 2.7.2.11). Catalysed by glutamate 5-kinase: proB (HELO_1313).
2. L-Glutamyl 5-phosphate => L-Glutamate 5-semialdehyde. L-Glutamate 5-semialdehyde + Orthophosphate + NADP+ <=> L-Glutamyl 5-phosphate + NADPH + H+ (R03313, EC 1.2.1.41). Catalysed by glutamate-5-semialdehyde dehydrogenase: proA (HELO_2193).
3. L-Glutamate 5-semialdehyde => (S)-1-Pyrroline-5-carboxylate. L-Glutamate 5-semialdehyde <=> (S)-1-Pyrroline-5-carboxylate + H2O (R03314). Non-enzymatic.
4. (S)-1-Pyrroline-5-carboxylate => L-Proline. L-Proline + NADP+ <=> (S)-1-Pyrroline-5-carboxylate + NADPH + H+ (R01251, EC 1.5.1.2). Catalysed by pyrroline-5-carboxylate reductase: proC (HELO_4115).

Reaction sequence 13:
1. Carbamoyl phosphate + L-Ornithine => L-Citrulline. Carbamoyl phosphate + L-Ornithine <=> Orthophosphate + L-Citrulline (R01398, EC 2.1.3.3). Catalysed by ornithine carbamoyltransferase: arcB (HELO_2675), argF (HELO_2746).
2. L-Citrulline + L-Aspartate => N-(L-Arginino)succinate. ATP + L-Citrulline + L-Aspartate <=> AMP + Diphosphate + N-(L-Arginino)succinate (R01954, EC 6.3.4.5). Catalysed by argininosuccinate synthase: argG (HELO_2743).
3. N-(L-Arginino)succinate => L-Arginine + Fumarate. N-(L-Arginino)succinate <=> Fumarate + L-Arginine (R01086, EC 4.3.2.1). Catalysed by argininosuccinate lyase: argH (HELO_4256).

Reaction sequence 14 (genes listed for only part of it):
1. L-Aspartate => 4-Phospho-L-aspartate. Reaction R00480 (lysC), as in step 1 of reaction sequence 2.
2. 4-Phospho-L-aspartate => L-Aspartate 4-semialdehyde. Reaction R02291 (asd), as in step 2 of reaction sequence 2.
3. L-Aspartate 4-semialdehyde => L-Homoserine. Reaction R01773 (hom), as in step 3 of reaction sequence 8. Alternatively: Reaction R01775 (hom), as in step 3 of reaction sequence 8.
4. L-Homoserine => O-Succinyl-L-homoserine. Succinyl-CoA + L-Homoserine <=> CoA + O-Succinyl-L-homoserine (R01777, EC 2.3.1.46). Catalysed by homoserine O-acetyltransferase/O-succinyltransferase: metX (HELO_4117).
5. O-Succinyl-L-homoserine => L-Cystathionine. Reaction R03260. No gene is listed for this step.
6. From the product of step 3: L-Homoserine => O-Phospho-L-homoserine. Reaction R01771 (thrB), as in step 4 of reaction sequence 8.
7. O-Phospho-L-homoserine => L-Cystathionine. Reaction R13363. No gene is listed for this step.
8. L-Cystathionine => L-Homocysteine. L-Cystathionine + H2O <=> L-Homocysteine + Ammonia + Pyruvate (R01286, EC 4.4.1.13). Catalysed by cysteine-S-conjugate beta-lyase: patB (HELO_1353).
9. L-Homocysteine => L-Methionine. 5-Methyltetrahydrofolate + L-Homocysteine <=> Tetrahydrofolate + L-Methionine (R00946, EC 2.1.1.13). Catalysed by 5-methyltetrahydrofolate--homocysteine methyltransferase: metH (HELO_2605). Alternatively: 5-Methyltetrahydropteroyltri-L-glutamate + L-Homocysteine <=> Tetrahydropteroyltri-L-glutamate + L-Methionine (R04405, EC 2.1.1.14). Catalysed by 5-methyltetrahydropteroyltriglutamate--homocysteine methyltransferase: metE (HELO_3885).

Reaction sequence 15 (genes listed for only part of it):
1. Pyruvate => (R)-2-Methylmalate. Reaction R07399. No gene is listed for this step.
2. (R)-2-Methylmalate => 2-Methylmaleate. (R)-2-Methylmalate <=> 2-Methylmaleate + H2O (R03896, EC 4.2.1.35). Catalysed by 3-isopropylmalate/(R)-2-methylmalate dehydratase large subunit: leuC (HELO_2232); 3-isopropylmalate/(R)-2-methylmalate dehydratase small subunit: leuD (HELO_2233).
3. 2-Methylmaleate => D-erythro-3-Methylmalate. 2-Methylmaleate + H2O <=> D-erythro-3-Methylmalate (R03898, EC 4.2.1.35). Catalysed by 3-isopropylmalate/(R)-2-methylmalate dehydratase large subunit: leuC; 3-isopropylmalate/(R)-2-methylmalate dehydratase small subunit: leuD.
4. D-erythro-3-Methylmalate => 2-Oxobutanoate. 2-Oxobutanoate + CO2 + NADH + H+ <=> D-erythro-3-Methylmalate + NAD+ (R00994, EC 1.1.1.85). Catalysed by 3-isopropylmalate dehydrogenase: leuB (HELO_2234).

Reaction sequence 16 (genes listed for only part of it):
1. L-Methionine => S-Adenosyl-L-methionine. Orthophosphate + Diphosphate + S-Adenosyl-L-methionine <=> ATP + L-Methionine + H2O (R00177, EC 2.5.1.6). Catalysed by S-adenosylmethionine synthetase: metK (HELO_1197).
2. S-Adenosyl-L-methionine => S-Adenosyl-L-homocysteine. Reaction R10404. No gene is listed for this step.
3. S-Adenosyl-L-homocysteine => S-Ribosyl-L-homocysteine. S-Adenosyl-L-homocysteine + H2O <=> S-Ribosyl-L-homocysteine + Adenine (R00194, EC 3.2.2.9). Catalysed by adenosylhomocysteine nucleosidase: HELO_1484, pfs (HELO_2341).
4. S-Ribosyl-L-homocysteine => L-Homocysteine. S-Ribosyl-L-homocysteine <=> (S)-4,5-Dihydroxypentane-2,3-dione + L-Homocysteine (R01291, EC 4.4.1.21). Catalysed by S-ribosylhomocysteine lyase: luxS (HELO_2343).
5. L-Homocysteine => L-Cystathionine. Reaction R10305. No gene is listed for this step.
6. L-Cystathionine => L-Cysteine. Reaction R01001. No gene is listed for this step.

Reaction sequence 17 (genes listed for only part of it):
1. Chorismate <=> Prephenate (R01715, EC 5.4.99.5). Catalysed by chorismate mutase / prephenate dehydratase: pheA (HELO_2719).
2. Prephenate => L-Arogenate. Reaction R01731. No gene is listed for this step.
3. L-Arogenate => L-Tyrosine. L-Arogenate + NAD+ <=> L-Tyrosine + CO2 + NADH + H+ (R00732, EC 1.3.1.43). Catalysed by cyclohexadieny/prephenate dehydrogenase / 3-phosphoshikimate 1-carboxyvinyltransferase: aroA.

Reaction sequence 18 (genes listed for only part of it):
1. D-Ribulose 5-phosphate + Formaldehyde <=> D-arabino-Hex-3-ulose 6-phosphate. Reaction R05338. No gene is listed for this step.
2. D-arabino-Hex-3-ulose 6-phosphate <=> D-Fructose 6-phosphate. Reaction R05339. No gene is listed for this step.
3. D-Fructose 6-phosphate <=> D-Fructose 1,6-bisphosphate. ATP + D-Fructose 6-phosphate <=> ADP + D-Fructose 1,6-bisphosphate (R00756, EC 2.7.1.11). Catalysed by ATP-dependent phosphofructokinase / diphosphate-dependent phosphofructokinase: pfkA (HELO_2186).
4. D-Fructose 1,6-bisphosphate <=> D-Glyceraldehyde 3-phosphate. D-Fructose 1,6-bisphosphate <=> Glycerone phosphate + D-Glyceraldehyde 3-phosphate (R01068, EC 4.1.2.13). Catalysed by fructose-bisphosphate aldolase, class II: fbaA (HELO_1180); fructose-bisphosphate aldolase, class I: fbaB (HELO_1183).

Further reactions:
- N-Acetyl-L-citrulline => L-Citrulline. N-Acetyl-L-citrulline + H2O <=> Acetate + L-Citrulline (R09107, EC 3.5.1.16). Catalysed by acetylornithine deacetylase: argE, HELO_3263.
- L-Threonine => 2-Oxobutanoate. L-Threonine <=> 2-Oxobutanoate + Ammonia (R00996, EC 4.3.1.19). Catalysed by threonine dehydratase: ilvA (HELO_1021), tdcB (HELO_3251), eutB (HELO_3660).
- Prephenate => Phenylpyruvate. Prephenate <=> Phenylpyruvate + H2O + CO2 (R01373, EC 4.2.1.51). Catalysed by chorismate mutase / prephenate dehydratase: pheA.
- Phenylpyruvate => L-Phenylalanine. L-Phenylalanine + 2-Oxoglutarate <=> Phenylpyruvate + L-Glutamate (R00694, EC 2.6.1.1, 2.6.1.9). Catalysed by aspartate aminotransferase: phhC (HELO_2252); histidinol-phosphate aminotransferase: HELO_2330, hisC.
- Prephenate => 3-(4-Hydroxyphenyl)pyruvate. Prephenate + NAD+ <=> 3-(4-Hydroxyphenyl)pyruvate + CO2 + NADH + H+ (R01728, EC 1.3.1.12). Catalysed by cyclohexadieny/prephenate dehydrogenase / 3-phosphoshikimate 1-carboxyvinyltransferase: aroA.
- 3-(4-Hydroxyphenyl)pyruvate => L-Tyrosine. L-Tyrosine + 2-Oxoglutarate <=> 3-(4-Hydroxyphenyl)pyruvate + L-Glutamate (R00734, EC 2.6.1.1, 2.6.1.9). Catalysed by aspartate aminotransferase: phhC; histidinol-phosphate aminotransferase: HELO_2330, hisC.
- L-Arogenate => L-Phenylalanine. L-Arogenate <=> L-Phenylalanine + H2O + CO2 (R00691, EC 4.2.1.51). Catalysed by chorismate mutase / prephenate dehydratase: pheA.
- L-Serine => O-Acetyl-L-serine. L-Serine + Acetyl-CoA <=> O-Acetyl-L-serine + CoA (R00586, EC 2.3.1.30). Catalysed by serine O-acetyltransferase: cysE (HELO_1395).
- D-Ribose 5-phosphate => 5-Phospho-alpha-D-ribose 1-diphosphate. ATP + D-Ribose 5-phosphate <=> AMP + 5-Phospho-alpha-D-ribose 1-diphosphate (R01049, EC 2.7.6.1). Catalysed by ribose-phosphate pyrophosphokinase: prs (HELO_1877).
- L-Aspartate 4-semialdehyde => L-2,4-Diaminobutanoate. L-Glutamate + L-Aspartate 4-semialdehyde <=> 2-Oxoglutarate + L-2,4-Diaminobutanoate (R06977, EC 2.6.1.76). Catalysed by diaminobutyrate-2-oxoglutarate transaminase: ectB (HELO_2589).
- Pyruvate => Oxaloacetate. ATP + Pyruvate + HCO3- <=> ADP + Orthophosphate + Oxaloacetate (R00344, EC 6.4.1.1). Catalysed by pyruvate carboxylase subunit A: HELO_2206.
- 3-Methyl-2-oxobutanoic acid => alpha-Isopropylmalate. alpha-Isopropylmalate + CoA <=> Acetyl-CoA + 3-Methyl-2-oxobutanoic acid + H2O (R01213, EC 2.3.3.13). Catalysed by 2-isopropylmalate synthase: leuA (HELO_1726).
- alpha-Isopropylmalate => (2R,3S)-3-Isopropylmalate. (2R,3S)-3-Isopropylmalate <=> alpha-Isopropylmalate (R10170, EC 4.2.1.33). Catalysed by 3-isopropylmalate/(R)-2-methylmalate dehydratase large subunit: leuC; 3-isopropylmalate/(R)-2-methylmalate dehydratase small subunit: leuD.
- (2R,3S)-3-Isopropylmalate => 4-Methyl-2-oxopentanoate. (2R,3S)-3-Isopropylmalate + NAD+ <=> 4-Methyl-2-oxopentanoate + CO2 + NADH + H+ (R10052, EC 1.1.1.85). Catalysed by 3-isopropylmalate dehydrogenase: leuB.
- L-Aspartate <=> Oxaloacetate. L-Aspartate + 2-Oxoglutarate <=> Oxaloacetate + L-Glutamate (R00355, EC 2.6.1.1). Catalysed by aspartate aminotransferase: phhC.
- L-Glutamate => L-Glutamine. ATP + L-Glutamate + Ammonia <=> ADP + Orthophosphate + L-Glutamine (R00253, EC 6.3.1.2). Catalysed by glutamine synthetase: glnA (HELO_1126), HELO_1537, spuB (HELO_1891), puuA (HELO_1902).
- L-Glutamine => L-Glutamate. 2 L-Glutamate + NADP+ <=> L-Glutamine + 2-Oxoglutarate + NADPH + H+ (R00114, EC 1.4.1.13). Catalysed by glutamate synthase (NADPH) large chain: gltB (HELO_3753); glutamate synthase (NADPH) small chain: gltD (HELO_3752).
- Glycine <=> L-Serine. 5,10-Methylenetetrahydrofolate + Glycine + H2O <=> Tetrahydrofolate + L-Serine (R00945, EC 2.1.2.1). Catalysed by glycine hydroxymethyltransferase: glyA2 (HELO_3449), glyA1 (HELO_3598).
- L-Serine => Pyruvate. L-Serine <=> Pyruvate + Ammonia (R00220, EC 4.3.1.17, 4.3.1.19). Catalysed by L-serine dehydratase: sdaA (HELO_3468); threonine dehydratase: ilvA, tdcB, eutB.
- 2-Oxoglutarate <=> L-Glutamate. L-Alanine + 2-Oxoglutarate <=> Pyruvate + L-Glutamate (R00258, EC 2.6.1.2). Catalysed by alanine-synthesizing transaminase: alaA (HELO_2013).
- (S)-1-Pyrroline-5-carboxylate => L-Proline. L-Proline + NAD+ <=> (S)-1-Pyrroline-5-carboxylate + NADH + H+ (R01248, EC 1.5.1.2). Catalysed by pyrroline-5-carboxylate reductase: proC.
- L-Phenylalanine => L-Tyrosine. Tetrahydrobiopterin + L-Phenylalanine + Oxygen <=> Dihydrobiopterin + L-Tyrosine + H2O (R01795, EC 1.14.16.1). Catalysed by phenylalanine-4-hydroxylase: phhA (HELO_2254).
- O-Acetyl-L-serine => S-Sulfo-L-cysteine. O-Acetyl-L-serine + Thiosulfate <=> S-Sulfo-L-cysteine + Acetate (R03132, EC 2.5.1.144). Catalysed by S-sulfo-L-cysteine synthase (O-acetyl-L-serine-dependent): cysM (HELO_3014).
- L-Histidinol => L-Histidine. L-Histidinol + 2 NAD+ + H2O <=> L-Histidine + 2 NADH + 2 H+ (R01158, EC 1.1.1.23). Catalysed by histidinol dehydrogenase: hisD.
- L-Leucine <=> 4-Methyl-2-oxopentanoate. L-Leucine + 2-Oxoglutarate <=> 4-Methyl-2-oxopentanoate + L-Glutamate (R01090, EC 2.6.1.42). Catalysed by branched-chain amino acid aminotransferase: ilvE2, ilvE1.

The pathway described above: Biosynthesis of amino acids - Halomonas elongata
KEGG pathway hel01230
Class: Pathway map

This map presents a modular architecture of the biosynthesis pathways of twenty amino acids, which may be viewed as consisting of the core part and its extensions. The core part is the KEGG module for conversion of three-carbon compounds from glyceraldehyde-3P to pyruvate, together with the pathways around serine and glycine. This KEGG module is the most conserved one in the KEGG MODULE database and is found in almost all the completely sequenced genomes. The extensions are the pathways containing the reaction modules RM001, RM033, RM032, and RM002 for biosynthesis of branched-chain amino acids (left) and basic amino acids (bottom), and the pathways for biosynthesis of histidine and aromatic amino acids (top right). It is interesting to note that the so-called essential amino acids that cannot be synthesized in human and other organisms generally appear in these extensions. Furthermore, the bottom extension of basic amino acids appears to be most divergent containing multiple pathways for lysine biosynthesis and multiple gene sets for arginine biosynthesis.

Modules complete in this genome:
- Valine/isoleucine biosynthesis, pyruvate => valine / 2-oxobutanoate => isoleucine (M00019)
- Serine biosynthesis, glycerate-3P => serine (M00020)
- Shikimate pathway, phosphoenolpyruvate + erythrose-4P => chorismate (M00022)
- Tryptophan biosynthesis, chorismate => tryptophan (M00023)
- Histidine biosynthesis, PRPP => histidine (M00026)
- Ornithine biosynthesis, glutamate => ornithine (M00028)
- Ectoine biosynthesis, aspartate => ectoine (M00033)
- Citrate cycle, first carbon oxidation, oxaloacetate => 2-oxoglutarate (M00010)
- Glycolysis, core module involving three-carbon compounds (M00002)
- PRPP biosynthesis, ribose-5P => PRPP (M00005)
- Pentose phosphate pathway, non-oxidative phase, fructose-6P => ribose-5P (M00007)
- Proline biosynthesis, glutamate => proline (M00015)
- Lysine biosynthesis, succinyl-DAP pathway, aspartate => lysine (M00016)
- Threonine biosynthesis, aspartate => homoserine => threonine (M00018)
- Isoleucine biosynthesis, threonine => 2-oxobutanoate => isoleucine (M00570)
- Leucine biosynthesis, 2-oxoisovalerate => 2-oxoisocaproate (M00432)
- Arginine biosynthesis, ornithine => arginine (M00844)
